One subsystem of miBC2022_Adlercreutzia_murintestinalis_DSM112345-draft (thh32/MiMiC2), a genome-scale metabolic model of an organism or community that the file does not name: 51 reactions and 5 genes.

reaction | equation | compartment | EC | gene rule | PMID
Butyryl-[acyl-carrier protein]:malonyl-CoA C-acyltransferase(decarboxylating, oxoacyl- and enoyl-reducing) | H+ + NADH + But-2-enoyl-[acyl-carrier protein] => NAD + Butyryl-ACP | cytosol | 1.3.1.9 | NODE_11_length_80567_cov_14.797304_58641_60164 or NODE_1_length_149582_cov_16.118143_54638_53721 | -
butyryl-[acyl-carrier protein]:malonyl-[acyl-carrier-protein] C-acyltransferase (decarboxylating) | H+ + Butyryl-ACP + Malonyl-acyl-carrierprotein- => CO2 + 3-Oxohexanoyl-[acp] + ACP | cytosol | 2.3.1.179, 2.3.1.41 | NODE_11_length_80567_cov_14.797304_58641_60164 or NODE_15_length_57909_cov_14.628095_39727_38618 or NODE_1_length_149582_cov_16.118143_55852_57111 | -
(3R)-3-Hydroxyhexanoyl-[acyl-carrier-protein]:NADP+ oxidoreductase | NADP + D-3-Hydroxyhexanoyl-[acp] <=> H+ + NADPH + 3-Oxohexanoyl-[acp] | cytosol | 1.1.1.100 | NODE_11_length_80567_cov_14.797304_58641_60164 or NODE_1_length_149582_cov_16.118143_55079_55813 | -
acetyl-CoA:[acyl-carrier-protein] S-acetyltransferase | Acetyl-CoA + ACP <=> CoA + Acetyl-ACP | cytosol | 2.3.1.180 | NODE_11_length_80567_cov_14.797304_58641_60164 or NODE_15_length_57909_cov_14.628095_39727_38618 | -
Acyl-[acyl-carrier-protein]:malonyl-[acyl-carrier-protein] C-acyltransferase (decarboxylating) | H+ + Malonyl-acyl-carrierprotein- + Acetyl-ACP => CO2 + Acetoacetyl-ACP + ACP | cytosol | 2.3.1.179, 2.3.1.41 | NODE_11_length_80567_cov_14.797304_58641_60164 or NODE_15_length_57909_cov_14.628095_39727_38618 or NODE_1_length_149582_cov_16.118143_55852_57111 | -
(3R)-3-Hydroxybutanoyl-[acyl-carrier protein]:NADP+ oxidoreductase | NADP + (R)-3-Hydroxybutanoyl-[acyl-carrier protein] <=> H+ + NADPH + Acetoacetyl-ACP | cytosol | 1.1.1.100 | NODE_11_length_80567_cov_14.797304_58641_60164 or NODE_1_length_149582_cov_16.118143_55079_55813 | -
Malonyl-CoA:[acyl-carrier-protein] S-malonyltransferase | Malonyl-CoA + ACP => CoA + Malonyl-acyl-carrierprotein- | cytosol | 2.3.1.86 | NODE_11_length_80567_cov_14.797304_58641_60164 | -
Octanoyl-[acyl-carrier protein]:malonyl-[acyl-carrier-protein] C-acyltransferase (decarboxylating) | H+ + Octanoyl-ACP + Malonyl-acyl-carrierprotein- => CO2 + 3-oxodecanoyl-acp + ACP | cytosol | 2.3.1.179, 2.3.1.41 | NODE_11_length_80567_cov_14.797304_58641_60164 or NODE_15_length_57909_cov_14.628095_39727_38618 or NODE_1_length_149582_cov_16.118143_55852_57111 | -
(3R)-3-Hydroxydecanoyl-[acyl-carrier-protein]:NADP+ oxidoreductase | H+ + NADPH + 3-oxodecanoyl-acp => NADP + (R)-3-Hydroxydecanoyl-[acyl-carrier protein] | cytosol | 1.1.1.100 | NODE_11_length_80567_cov_14.797304_58641_60164 or NODE_1_length_149582_cov_16.118143_55079_55813 | -
(3R)-3-Hydroxybutanoyl-[acyl-carrier-protein] hydro-lyase | (R)-3-Hydroxydecanoyl-[acyl-carrier protein] <=> H2O + (2E)-Decenoyl-[acp] | cytosol | 2.3.1.86 | NODE_11_length_80567_cov_14.797304_58641_60164 | -
Decanoyl-[acyl-carrier protein]:malonyl-CoA C-acyltransferase(decarboxylating, oxoacyl- and enoyl-reducing) | H+ + NADH + (2E)-Decenoyl-[acp] => NAD + Decanoyl-ACP | cytosol | 1.3.1.9 | NODE_11_length_80567_cov_14.797304_58641_60164 or NODE_1_length_149582_cov_16.118143_54638_53721 | -
Decanoyl-[acyl-carrier protein]:malonyl-[acyl-carrier-protein] C-acyltransferase (decarboxylating) | H+ + Decanoyl-ACP + Malonyl-acyl-carrierprotein- => CO2 + 3-oxododecanoyl-acp + ACP | cytosol | 2.3.1.179, 2.3.1.41 | NODE_11_length_80567_cov_14.797304_58641_60164 or NODE_15_length_57909_cov_14.628095_39727_38618 or NODE_1_length_149582_cov_16.118143_55852_57111 | -
(3R)-3-Hydroxydodecanoyl-[acyl-carrier-protein]:NADP+ oxidoreductase | NADP + D-3-Hydroxydodecanoyl-[acp] <=> H+ + NADPH + 3-oxododecanoyl-acp | cytosol | 1.1.1.100 | NODE_11_length_80567_cov_14.797304_58641_60164 or NODE_1_length_149582_cov_16.118143_55079_55813 | -
Tetradecanoyl-[acyl-carrier protein]:malonyl-[acyl-carrier-protein] C-acyltransferase (decarboxylating) | H+ + Myristoyl-ACP + Malonyl-acyl-carrierprotein- => CO2 + 3-oxohexadecanoyl-acp + ACP | cytosol | 2.3.1.179, 2.3.1.41 | NODE_11_length_80567_cov_14.797304_58641_60164 or NODE_15_length_57909_cov_14.628095_39727_38618 or NODE_1_length_149582_cov_16.118143_55852_57111 | -
(3R)-3-Hydroxypalmitoyl-[acyl-carrier-protein]:NADP+ oxidoreductase | NADP + R-3-hydroxypalmitoyl-acyl-carrierprotein- <=> H+ + NADPH + 3-oxohexadecanoyl-acp | cytosol | 1.1.1.100 | NODE_11_length_80567_cov_14.797304_58641_60164 or NODE_1_length_149582_cov_16.118143_55079_55813 | -
dodecanoyl-[acyl-carrier-protein]:malonyl-[acyl-carrier-protein] C-acyltransferase (decarboxylating) | H+ + Dodecanoyl-ACP + Malonyl-acyl-carrierprotein- => CO2 + 3-oxotetradecanoyl-acp + ACP | cytosol | 2.3.1.179, 2.3.1.41 | NODE_11_length_80567_cov_14.797304_58641_60164 or NODE_15_length_57909_cov_14.628095_39727_38618 or NODE_1_length_149582_cov_16.118143_55852_57111 | -
(3R)-3-Hydroxytetradecanoyl-[acyl-carrier-protein]:NADP+ oxidoreductase | NADP + HMA <=> H+ + NADPH + 3-oxotetradecanoyl-acp | cytosol | 1.1.1.100 | NODE_11_length_80567_cov_14.797304_58641_60164 or NODE_1_length_149582_cov_16.118143_55079_55813 | -
hexanoyl-[acyl-carrier protein]:malonyl-[acyl-carrier-protein] C-acyltransferase (decarboxylating) | H+ + Hexanoyl-ACP + Malonyl-acyl-carrierprotein- => CO2 + 3-oxooctanoyl-acp + ACP | cytosol | 2.3.1.179, 2.3.1.41 | NODE_11_length_80567_cov_14.797304_58641_60164 or NODE_15_length_57909_cov_14.628095_39727_38618 or NODE_1_length_149582_cov_16.118143_55852_57111 | -
(3R)-3-Hydroxyoctanoyl-[acyl-carrier-protein]:NADP+ oxidoreductase | NADP + (R)-3-Hydroxyoctanoyl-[acyl-carrier protein] <=> H+ + NADPH + 3-oxooctanoyl-acp | cytosol | 1.1.1.100 | NODE_11_length_80567_cov_14.797304_58641_60164 or NODE_1_length_149582_cov_16.118143_55079_55813 | -
3-oxoacyl-[acyl-carrier-protein] synthase (n-C12:1) | H+ + Malonyl-acyl-carrierprotein- + cis-dec-3-enoyl-[acyl-carrier protein] => CO2 + ACP + 3-oxo-cis-dodec-5-enoyl-[acyl-carrier protein] | cytosol | 2.3.1.179, 2.3.1.41 | NODE_1_length_149582_cov_16.118143_55852_57111 | -
3-oxoacyl-[acyl-carrier-protein] reductase (n-C12:1) | H+ + NADPH + 3-oxo-cis-dodec-5-enoyl-[acyl-carrier protein] <=> NADP + (R)-3-hydroxy-cis-dodec-5-enoyl-[acyl-carrier protein] | cytosol | 1.1.1.100 | NODE_1_length_149582_cov_16.118143_55079_55813 | -
3-oxoacyl-[acyl-carrier-protein] synthase (n-C14:1) | H+ + Malonyl-acyl-carrierprotein- + cis-dodec-5-enoyl-[acyl-carrier protein] => CO2 + ACP + 3-oxo-cis-myristol-7-eoyl-[acyl-carrier protein] | cytosol | 2.3.1.179, 2.3.1.41 | NODE_1_length_149582_cov_16.118143_55852_57111 | -
3-oxoacyl-[acyl-carrier-protein] reductase (n-C14:1) | H+ + NADPH + 3-oxo-cis-myristol-7-eoyl-[acyl-carrier protein] <=> NADP + (R)-3-hydroxy-cis-myristol-7-eoyl-[acyl-carrier protein] | cytosol | 1.1.1.100 | NODE_1_length_149582_cov_16.118143_55079_55813 | -
3-oxoacyl-[acyl-carrier-protein] synthase (n-C16:1) | H+ + Malonyl-acyl-carrierprotein- + Tetradecenoyl-ACP => CO2 + ACP + 3-oxo-cis-palm-9-eoyl-[acyl-carrier protein] | cytosol | 2.3.1.179, 2.3.1.41 | NODE_1_length_149582_cov_16.118143_55852_57111 | -
3-oxoacyl-[acyl-carrier-protein] reductase (n-C16:1) | H+ + NADPH + 3-oxo-cis-palm-9-eoyl-[acyl-carrier protein] <=> NADP + (R)-3-hydroxy-cis-palm-9-eoyl-[acyl-carrier protein] | cytosol | 1.1.1.100 | NODE_1_length_149582_cov_16.118143_55079_55813 | -
3-oxoacyl-[acyl-carrier-protein] synthase (n-C18:0) | H+ + Malonyl-acyl-carrierprotein- + Palmitoyl-ACP => CO2 + ACP + 3-Oxooctadecanoyl-[acyl-carrier protein] | cytosol | 2.3.1.179, 2.3.1.41 | NODE_1_length_149582_cov_16.118143_55852_57111 | -
3-oxoacyl-[acyl-carrier-protein] reductase (n-C18:0) | H+ + NADPH + 3-Oxooctadecanoyl-[acyl-carrier protein] <=> NADP + R-3-Hydroxyoctadecanoyl-acyl-carrierprotein- | cytosol | 1.1.1.100 | NODE_1_length_149582_cov_16.118143_55079_55813 | -
3-oxoacyl-[acyl-carrier-protein] synthase (n-C18:1) | H+ + Malonyl-acyl-carrierprotein- + Hexadecenoyl-ACP => CO2 + ACP + 3-oxo-cis-vacc-11-enoyl-[acyl-carrier protein] | cytosol | 2.3.1.179, 2.3.1.41 | NODE_1_length_149582_cov_16.118143_55852_57111 | -
3-oxoacyl-[acyl-carrier-protein] reductase (n-C18:1) | H+ + NADPH + 3-oxo-cis-vacc-11-enoyl-[acyl-carrier protein] <=> NADP + (R)-3-hydroxy-cis-vacc-11-enoyl-[acyl-carrier protein] | cytosol | 1.1.1.100 | NODE_1_length_149582_cov_16.118143_55079_55813 | -
b-ketoacyl synthetase (Iso-C14:0) | 12 H+ + 8 NADPH + 4 Malonyl-acyl-carrierprotein- + Iso-C6:0 ACP => 4 CO2 + 4 H2O + 8 NADP + 4 ACP + Iso-C14:0 ACP | cytosol | 2.3.1.179, 2.3.1.41 | NODE_1_length_149582_cov_16.118143_55852_57111 | -
b-ketoacyl synthetase (Iso-C15:0) | 12 H+ + 8 NADPH + 4 Malonyl-acyl-carrierprotein- + Iso-C7:0 ACP => 4 CO2 + 4 H2O + 8 NADP + 4 ACP + iso-C15:0 ACP | cytosol | 2.3.1.179, 2.3.1.41 | NODE_1_length_149582_cov_16.118143_55852_57111 | -
b-ketoacyl synthetase (C15:0) | 15 H+ + 10 NADPH + 5 Malonyl-acyl-carrierprotein- + Fatty Acid (n-C5:0 ACP) => 5 CO2 + 5 H2O + 10 NADP + 5 ACP + pentadecanoyl-ACP (n-C15:0ACP) | cytosol | 2.3.1.179, 2.3.1.41 | NODE_1_length_149582_cov_16.118143_55852_57111 | -
b-ketoacyl synthetase (Iso-C16:0) | 15 H+ + 10 NADPH + 5 Malonyl-acyl-carrierprotein- + Iso-C6:0 ACP => 5 CO2 + 5 H2O + 10 NADP + 5 ACP + Iso-C16:0 ACP | cytosol | 2.3.1.179, 2.3.1.41 | NODE_1_length_149582_cov_16.118143_55852_57111 | -
b-ketoacyl synthetase (C17:0) | 18 H+ + 12 NADPH + 6 Malonyl-acyl-carrierprotein- + Fatty Acid (n-C5:0 ACP) => 6 CO2 + 6 H2O + 12 NADP + 6 ACP + heptadecanoyl-ACP (n-C17:0ACP) | cytosol | 2.3.1.179, 2.3.1.41 | NODE_1_length_149582_cov_16.118143_55852_57111 | -
MALONYL-ACPDECARBOX-RXN | H+ + Malonyl-acyl-carrierprotein- => CO2 + Acetyl-ACP | cytosol | 2.3.1.179, 2.3.1.41 | NODE_1_length_149582_cov_16.118143_55852_57111 | -
Dodecanoyl-[acyl-carrier protein]:malonyl-CoA C-acyltransferase(decarboxylating, oxoacyl- and enoyl-reducing) | H+ + NADH + (2E)-Dodecenoyl-[acp] => NAD + Dodecanoyl-ACP | cytosol | 1.3.1.9 | NODE_11_length_80567_cov_14.797304_58641_60164 or NODE_1_length_149582_cov_16.118143_54638_53721 | -
(3R)-3-Hydroxybutanoyl-[acyl-carrier-protein] hydro-lyase | D-3-Hydroxyhexanoyl-[acp] <=> H2O + (2E)-Hexenoyl-[acp] | cytosol | 2.3.1.86 | NODE_11_length_80567_cov_14.797304_58641_60164 | -
Hexanoyl-[acyl-carrier protein]:malonyl-CoA C-acyltransferase(decarboxylating, oxoacyl- and enoyl-reducing) | H+ + NADH + (2E)-Hexenoyl-[acp] => NAD + Hexanoyl-ACP | cytosol | 1.3.1.9 | NODE_11_length_80567_cov_14.797304_58641_60164 or NODE_1_length_149582_cov_16.118143_54638_53721 | -
(3R)-3-Hydroxypalmitoyl-[acyl-carrier-protein] hydro-lyase | R-3-hydroxypalmitoyl-acyl-carrierprotein- <=> H2O + (2E)-Hexadecenoyl-[acp] | cytosol | 2.3.1.86 | NODE_11_length_80567_cov_14.797304_58641_60164 | -
Hexadecanoyl-[acyl-carrier protein]:malonyl-CoA C-acyltransferase(decarboxylating, oxoacyl- and enoyl-reducing) | H+ + NADH + (2E)-Hexadecenoyl-[acp] => NAD + hexadecanoyl-acp | cytosol | 1.3.1.9 | NODE_11_length_80567_cov_14.797304_58641_60164 or NODE_1_length_149582_cov_16.118143_54638_53721 | -
trans hexadecenoyl-[acp] reductase | H+ + NADH + (2E)-Hexadecenoyl-[acp] => NAD + Palmitoyl-ACP | cytosol | 1.3.1.9 | NODE_1_length_149582_cov_16.118143_54638_53721 | -
(3R)-3-Hydroxybutanoyl-[acyl-carrier-protein] hydro-lyase | (R)-3-Hydroxyoctanoyl-[acyl-carrier protein] => H2O + (2E)-Octenoyl-[acp] | cytosol | 2.3.1.86 | NODE_11_length_80567_cov_14.797304_58641_60164 | -
Octanoyl-[acyl-carrier protein]:malonyl-CoA C-acyltransferase(decarboxylating, oxoacyl- and enoyl-reducing) | H+ + NADH + (2E)-Octenoyl-[acp] => NAD + Octanoyl-ACP | cytosol | 1.3.1.9 | NODE_11_length_80567_cov_14.797304_58641_60164 or NODE_1_length_149582_cov_16.118143_54638_53721 | -
(3R)-3-Hydroxypalmitoyl-[acyl-carrier-protein] hydro-lyase | HMA <=> H2O + (2E)-Tetradecenoyl-[acp] | cytosol | 2.3.1.86 | NODE_11_length_80567_cov_14.797304_58641_60164 | -
Tetradecanoyl-[acyl-carrier protein]:malonyl-CoA C-acyltransferase(decarboxylating, oxoacyl- and enoyl-reducing) | H+ + NADH + (2E)-Tetradecenoyl-[acp] => NAD + Myristoyl-ACP | cytosol | 1.3.1.9 | NODE_11_length_80567_cov_14.797304_58641_60164 or NODE_1_length_149582_cov_16.118143_54638_53721 | -
acyl-[acyl-carrier-protein]:NAD+ oxidoreductase | H+ + NADH + trans-2,3-Dehydroacyl-[acyl-carrier protein] => NAD + Acyl-[acyl-carrier protein] | cytosol | 1.3.1.9 | NODE_1_length_149582_cov_16.118143_54638_53721 | -
rxn07579 | H+ + NADH + (2E)-Octadecenoyl-[acp] => NAD + Stearoyl-[acyl-carrier protein] | cytosol | 1.3.1.9 | NODE_1_length_149582_cov_16.118143_54638_53721 | -
enoyl-[acyl-carrier-protein] reductase (NADH) (n-C12:1) | H+ + NADH + trans-3-cis-5-dodecenoyl-[acyl-carrier protein] <=> NAD + cis-dodec-5-enoyl-[acyl-carrier protein] | cytosol | 1.3.1.9 | NODE_1_length_149582_cov_16.118143_54638_53721 | -
enoyl-[acyl-carrier-protein] reductase (NADH) (n-C14:1) | H+ + NADH + trans-3-cis-7-myristoleoyl-[acyl-carrier protein] <=> NAD + Tetradecenoyl-ACP | cytosol | 1.3.1.9 | NODE_1_length_149582_cov_16.118143_54638_53721 | -
enoyl-[acyl-carrier-protein] reductase (NADH) (n-C16:1) | H+ + NADH + trans-3-cis-9-palmitoleoyl-[acyl-carrier protein] <=> NAD + Hexadecenoyl-ACP | cytosol | 1.3.1.9 | NODE_1_length_149582_cov_16.118143_54638_53721 | -
enoyl-[acyl-carrier-protein] reductase (NADH) (n-C18:1) | H+ + NADH + trans-3-cis-11-vacceoyl-[acyl-carrier protein] <=> NAD + Octadecenoyl-ACP | cytosol | 1.3.1.9 | NODE_1_length_149582_cov_16.118143_54638_53721 | -

Genes: NODE_11_length_80567_cov_14.797304_58641_60164, NODE_1_length_149582_cov_16.118143_54638_53721, NODE_1_length_149582_cov_16.118143_55079_55813, NODE_15_length_57909_cov_14.628095_39727_38618, NODE_1_length_149582_cov_16.118143_55852_57111

Subsystem: mycolate biosynthesis